Proteins, peptides and amino acids metabolism in Saccharomyces cerevisiae S288C
Subsystem of iFF708 (Sophlechim/Modelagem-in-silico-de-plataformas-microbianas-em-escala-gen-mica), a genome-scale metabolic model of Saccharomyces cerevisiae S288C. It holds 3 reactions and 3 genes.

1. Glycylpeptide N-tetradecanoyltransferase, EC 2.3.1.97
   myristoyl-CoA_C35H62N7O17P3S + glycylpeptide_C4H7N2O3R -> coenzyme A_C21H36N7O16P3S + N-tetradecanoylglycylpeptide_C18H33N2O4R  (cytosol)
   Genes: NMT1

2. N-terminal acetyltransferase A complex subunit NAT1, EC 2.3.1.88
   acetyl-CoA_C23H38N7O17P3S + peptide -> Nalpha-acetylpeptide + coenzyme A_C21H36N7O16P3S  (cytosol)
   Genes: NAT1

3. N-terminal acetyltransferase 2, EC 2.3.1.88
   acetyl-CoA_C23H38N7O17P3S + peptide -> Nalpha-acetylpeptide + coenzyme A_C21H36N7O16P3S  (cytosol)
   Genes: NAT2